SRR9274648.asm1 (Gibbons-Lab/2021_microbiome_course_data): Folate biosynthesis
Organism: an organism or community that the file does not name
5 reactions and 3 genes.
The model file names no subsystems; reactions are grouped by the subsystem or pathway that their identifiers have in BiGG, VMH, KEGG or MetaCyc, so a group may be only a fragment of its pathway.

1. Dihydrofolate:NAD+ oxidoreductase (DHFOR), EC 1.5.1.3
   Folate + H+ + NADH => 7,8-Dihydrofolate + NAD+  (cytosol)
   Genes: k141_14_187

2. Dihydroneopterin aldolase (DHNPA_1)
   Dihydroneopterin => 2 Amino 4 hydroxy 6 hydroxymethyl 7 8 dihydropteridine + Glycolaldehyde  (cytosol)
   Genes: k141_14_163

3. Dihydropteroate synthase (DHPS)
   2 Amino 4 hydroxy 6 hydroxymethyl 7 8 dihydropteridine + 4-Aminobenzoate => Dihydropteroate + H2O  (cytosol)
   Genes: k141_14_164

4. 5,6,7,8-Tetrahydrofolate:NAD+ oxidoreductase (THFOR1), EC 1.5.1.3
   Folate + 2 H+ + 2 NADH => 2 NAD+ + 5,6,7,8-Tetrahydrofolate  (cytosol)
   Genes: k141_14_187

5. 5,6,7,8-Tetrahydrofolate:NADP+ oxidoreductase (THFOR2), EC 1.5.1.3
   Folate + 2 H+ + 2 NADPH => 2 NADP+ + 5,6,7,8-Tetrahydrofolate  (cytosol)
   Genes: k141_14_187

Genes: k141_14_187, k141_14_163, k141_14_164